One subsystem of Lactobacillus rhamnosus strain Lr032 (Tjmoutinho/Lactobacillus), a genome-scale metabolic model of Lacticaseibacillus rhamnosus: 4 reactions and 5 genes.
The model file names no subsystems; reactions are grouped by the subsystem or pathway that their identifiers have in BiGG, VMH, KEGG or MetaCyc, so a group may be only a fragment of its pathway.

- H2O + LacCer ⇌ Galactose + Glucocerebroside in the cytosol. beta-D-Galactosyl-1,4-beta-D-glucosylceramide galactohydrolase (EC 3.2.1.23), encoded by 47715__SBML_DOTaSBML_DOT__peg_._824 or 47715__SBML_DOTaSBML_DOT__peg_._825.
- H2O + LacCer ⇌ beta D-Galactose + Glucocerebroside in the cytosol. beta-D-Galactosyl-1,4-beta-D-glucosylceramide galactohydrolase (EC 3.2.1.23), encoded by 47715__SBML_DOTaSBML_DOT__peg_._824 or 47715__SBML_DOTaSBML_DOT__peg_._825.
- H2O + Sphingomyelin ⇌ H+ + Ceramide + Phosphocholine in the cytosol. Sphingomyelin cholinephosphohydrolase (EC 3.1.4.12), encoded by 47715__SBML_DOTaSBML_DOT__peg_._308.
- Neu5Ac + Cerebroside ⇌ H2O + GM4 in the cytosol. Acylneuraminyl hydrolase (EC 3.2.1.18), encoded by 47715__SBML_DOTaSBML_DOT__peg_._2138 or 47715__SBML_DOTaSBML_DOT__peg_._2139.

Subsystem: Sphingolipid metabolism